One subsystem of GCA_051201525.1 (dienerlab/2026_strain_course), a genome-scale metabolic model of an organism or community that the file does not name: 3 reactions and 2 genes.

- H+ + NADH + O2 + phenazine-1-carboxylic acid ⇌ H2O + CO2 + NAD + 1-hydroxyphenazine in the cytosol. 1-hydroxyphenazine synthase (EC 2.8.3.10), encoded by CP170812_1_2651 and CP170812_1_2652.
- (3S)-Citryl-CoA ⇌ H+ + Acetyl-CoA + Oxaloacetate in the cytosol. (3S)-citryl-CoA oxaloacetate-lyase (acetyl-CoA-forming) (EC 4.1.3.34), encoded by CP170812_1_2651 and CP170812_1_2652.
- H+ + Acetyl-CoA + Citrate → Acetate + (3S)-Citryl-CoA in the cytosol. Acetyl-CoA:citrate CoA-transferase (EC 2.8.3.10), encoded by CP170812_1_2651 and CP170812_1_2652.

Subsystem: citrate degradation